Zobellia_galactanivorans_SEED_model (sandialabs/RetSynth): Glycerolipid metabolism
Organism: Zobellia galactanivorans
3 reactions and 5 genes.
The model file names no subsystems; reactions are grouped by the subsystem or pathway that their identifiers have in BiGG, VMH, KEGG or MetaCyc, so a group may be only a fragment of its pathway.

reaction | equation | compartment | EC | gene rule | PMID
rxn00763_c0: Glycerol:NAD+ oxidoreductase | NAD + Glycerol <=> H+ + NADH + D-Glyceraldehyde | cytosol_0 | 1.1.1.1 | kb|g.27051.CDS.4538 | -
rxn01286_c0: D-Glyceraldehyde:NAD+ oxidoreductase | H2O + NAD + D-Glyceraldehyde => 2 H+ + NADH + Glycerate | cytosol_0 | 1.2.1.3 | kb|g.27051.CDS.4672 or kb|g.27051.CDS.3175 or kb|g.27051.CDS.2478 | -
rxn00615_c0: ATP:glycerol 3-phosphotransferase | ATP + Glycerol <=> Glycerol-3-phosphate + ADP | cytosol_0 | 2.7.1.30 | kb|g.27051.CDS.1790 | -